Peptidoglycan biosynthesis in Levilactobacillus zymae
Subsystem of Lactobacillus zymae strain ACA-DC 3411 (Tjmoutinho/Lactobacillus), a genome-scale metabolic model of Levilactobacillus zymae. It holds 7 reactions and 4 genes.
The model file names no subsystems; reactions are grouped by the subsystem or pathway that their identifiers have in BiGG, VMH, KEGG or MetaCyc, so a group may be only a fragment of its pathway.

reaction | equation | compartment | EC | gene rule | PMID
rxn02009_c: UDP-N-acetylmuramoyl-L-alanyl-D-glutamate:L-lysine gamma-ligase (ADP-forming) | ATP + L-Lysine + UDP-N-acetylmuramoyl-L-alanyl-D-glutamate ⇌ ADP + Phosphate + H+ + UDP-N-acetylmuramoyl-L-alanyl-D-glutamyl-L-lysine | cytosol | 6.3.2.7 | 267363_._3_._peg_._1483 | -
rxn03901_c: Undecaprenyl-diphosphate phosphohydrolase | H2O + Bactoprenyl diphosphate → Phosphate + 2 H+ + Undecaprenylphosphate | cytosol | 3.6.1.27 | - | -
rxn03903_c: UDPMurAc(oyl-L-Ala-D-gamma-Glu-L-Lys-D-Ala-D-Ala):undecaprenyl-phosphate phospho-N-acetylmuramoyl-pentapeptide-transferase | Undecaprenylphosphate + UDPMurAc(oyl-L-Ala-D-gamma-Glu-L-Lys-D-Ala-D-Ala) ⇌ UMP + MurAc(oyl-L-Ala-D-gamma-Glu-L-Lys-D-Ala-D-Ala)-diphospho- undecaprenol | cytosol | 2.7.8.13 | 267363_._3_._peg_._991 | -
rxn03904_c: UDP-N-acetylmuramoyl-L-alanyl-gamma-D-glutamyl-meso-2,6-diaminopimeloyl-D-alanyl-D-alanine:undecaprenyl-phosphate phospho-N-acetylmuramoyl-pentapeptide-transferase | Undecaprenylphosphate + UDP-N-acetylmuramoyl-L-alanyl-D-glutamyl-6-carboxy-L-lysyl-D-alanyl- D-alanine ⇌ UMP + Undecaprenyl-diphospho-N-acetylmuramoyl-L-alanyl-D-glutamyl-meso-2-6-diaminopimeloyl-D-alanyl-D-alanine | cytosol | 2.7.8.13 | 267363_._3_._peg_._991 | -
rxn03408_c: UDP-N-acetyl-D-glucosamine:undecaprenyl-diphospho-N-acetylmuramoyl-L-alanyl-gamma-D-glutamyl-meso-2,6-diaminopimeloyl-D-alanyl-D-alanine 4-beta-N-acetylglucosaminlytransferase | UDP-N-acetylglucosamine + Undecaprenyl-diphospho-N-acetylmuramoyl-L-alanyl-D-glutamyl-meso-2-6-diaminopimeloyl-D-alanyl-D-alanine ⇌ UDP + Undecaprenyl-diphospho-N-acetylmuramoyl--N-acetylglucosamine-L-ala-D-glu-meso-2-6-diaminopimeloyl-D-ala-D-ala | cytosol | 2.4.1.227 | 267363_._3_._peg_._993 | -
rxn03933_c: UDP-N-acetyl-D-glucosamine:N-acetyl-alpha-D-muramyl(oyl-L-Ala-gamma-D-Glu-L-Lys-D-Ala-D-Ala)-diphosphoundecaprenol 4-beta-N-acetylglucosaminlytransferase | UDP-N-acetylglucosamine + MurAc(oyl-L-Ala-D-gamma-Glu-L-Lys-D-Ala-D-Ala)-diphospho- undecaprenol ⇌ UDP + Undecaprenyl-diphospho-N-acetylmuramoyl-(N-acetylglucosamine)-L-alanyl-gamma-D-glutamyl-L-lysyl-D-alanyl-D-alanine | cytosol | 2.4.1.227 | 267363_._3_._peg_._993 | -
rxn03407_c: Undecaprenyl-diphospho-N-acetylmuramoyl-(N-acetylglucosamine)-L-alanyl-gamma-D-glutamyl-L-lysyl-D-alanyl-D-alanine:ammonia ligase (ADP-forming) | ATP + NH3 + Undecaprenyl-diphospho-N-acetylmuramoyl-(N-acetylglucosamine)-L-alanyl-gamma-D-glutamyl-L-lysyl-D-alanyl-D-alanine → ADP + Phosphate + H+ + Undecaprenyl-diphospho-N-acetylmuramoyl-(N-acetylglucosamine)-L-alanyl-D-isoglutaminyl-L-lysyl-D-alanyl-D-alanine | cytosol | 6.3.5.- | 267363_._3_._peg_._1474 | -